AGORA2 Streptococcus agalactiae FSL S3 105: Beta-alanine metabolism
Organism: Streptococcus agalactiae FSL S3 105
5 reactions and 10 genes.

1. Aminobutyraldehyde Dehydrogenase, EC 1.2.1.-, 1.2.1.19, 1.2.1.3
   4-Aminobutanal + H2O + NAD+ -> 4-Aminobutanoate + 2 H+ + NADH  (cytosol)
   Genes: WP_000542446.1 or SAG0023_RS22355
   Rhea 19108; KEGG R02549; MetaNetX MNXR95191

2. beta-Alanyl-CoA cmmonia-lyase
   beta-Alanyl-CoA <-> H+ + Ammonium + acryloyl-CoA(4-)  (cytosol)
   Genes: WP_000164578.1 or SAG0023_RS23245

3. beta-Alanyl-N(pai)-methyl-L-histidine hydrolase
   Anserine + H2O <-> 3-Methylhistidine + beta-alanine  (cytosol)
   Genes: SAG0023_RS21940

4. N-(D-1-carboxyethyl)-beta-alanine:NAD+ oxidoreductase(beta-alanine-forming)
   beta-Alanopine + H2O + NAD+ <-> beta-alanine + H+ + NADH + Pyruvate  (cytosol)
   Genes: WP_000358404.1 or QOR44_RS06445 [WP_000166043.1] or SAG0023_RS14050

5. N-Acetyl-beta-alanine amidohydrolase
   H2O + N-Acetyl-beta-alanine <-> Acetate + beta-alanine  (cytosol)
   Genes: nagA [WP_000170470.1] or SAG0023_RS22065